A KEGG organism pathway
Organism: Zymomonas mobilis subsp. mobilis ATCC 10988 (Prokaryotes > Bacteria > Alphaproteobacteria > Zymomonas)
Derived from the reference map by orthology, which does not show that the pathway is active here.

[Reaction sequence 1]
1. Tetrahydrofolate <=> 5,10-Methylenetetrahydrofolate. 5,10-Methylenetetrahydrofolate + Glycine + H2O <=> Tetrahydrofolate + L-Serine (R00945, EC 2.1.2.1). Catalysed by glycine hydroxymethyltransferase: Zmob_0130.
2. 5,10-Methylenetetrahydrofolate <=> 5,10-Methenyltetrahydrofolate. 5,10-Methylenetetrahydrofolate + NADP+ <=> 5,10-Methenyltetrahydrofolate + NADPH (R01220, EC 1.5.1.5). Catalysed by methylenetetrahydrofolate dehydrogenase (NADP+) / methenyltetrahydrofolate cyclohydrolase: Zmob_0390.
3. 5,10-Methenyltetrahydrofolate <=> 10-Formyltetrahydrofolate. 5,10-Methenyltetrahydrofolate + H2O <=> 10-Formyltetrahydrofolate + H+ (R01655, EC 3.5.4.9). Catalysed by methylenetetrahydrofolate dehydrogenase (NADP+) / methenyltetrahydrofolate cyclohydrolase: Zmob_0390.
4. 10-Formyltetrahydrofolate <=> Tetrahydrofolate. Tetrahydrofolate + Formate + ATP <=> ADP + Orthophosphate + 10-Formyltetrahydrofolate (R00943, EC 6.3.4.3). Catalysed by formate--tetrahydrofolate ligase: Zmob_0986.

[Further reactions]
* 5-Methyltetrahydrofolate <=> Tetrahydrofolate. 5-Methyltetrahydrofolate + L-Homocysteine <=> Tetrahydrofolate + L-Methionine (R00946, EC 2.1.1.13). Catalysed by 5-methyltetrahydrofolate--homocysteine methyltransferase: Zmob_1398, Zmob_1399.
* 5,10-Methylenetetrahydrofolate <=> Dihydrofolate. dUMP + 5,10-Methylenetetrahydrofolate <=> Dihydrofolate + dTMP (R02101, EC 2.1.1.45). Catalysed by thymidylate synthase: Zmob_1389.
* Dihydrofolate <=> Tetrahydrofolate. Tetrahydrofolate + NAD+ <=> Dihydrofolate + NADH + H+ (R00936, EC 1.5.1.3). Catalysed by dihydrofolate reductase: Zmob_0869.
* Dihydrofolate <=> Tetrahydrofolate. Tetrahydrofolate + NADP+ <=> Dihydrofolate + NADPH + H+ (R00939, EC 1.5.1.3). Catalysed by dihydrofolate reductase: Zmob_0869.
* 5,10-Methylenetetrahydrofolate => 5-Methyltetrahydrofolate. 5-Methyltetrahydrofolate + NAD+ <=> 5,10-Methylenetetrahydrofolate + NADH + H+ (R07168, EC 1.5.1.54). Catalysed by methylenetetrahydrofolate reductase (NADH): Zmob_1397.
* Folinic acid => 5,10-Methenyltetrahydrofolate. ATP + Folinic acid + H+ <=> ADP + Orthophosphate + 5,10-Methenyltetrahydrofolate (R02301, EC 6.3.3.2). Catalysed by 5-formyltetrahydrofolate cyclo-ligase: Zmob_0626.
* 5,10-Methenyltetrahydrofolate => Tetrahydrofolate. 5'-Phosphoribosylglycinamide + 5,10-Methenyltetrahydrofolate + H2O <=> 5'-Phosphoribosyl-N-formylglycinamide + Tetrahydrofolate (R04326, EC 2.1.2.2). Catalysed by phosphoribosylglycinamide formyltransferase 1: Zmob_0577.
* 10-Formyltetrahydrofolate => Tetrahydrofolate. L-Methionyl-tRNA + 10-Formyltetrahydrofolate <=> Tetrahydrofolate + N-Formylmethionyl-tRNA (R03940, EC 2.1.2.9). Catalysed by methionyl-tRNA formyltransferase: Zmob_0481.
* 10-Formyltetrahydrofolate <=> Tetrahydrofolate. 10-Formyltetrahydrofolate + 5'-Phosphoribosylglycinamide <=> Tetrahydrofolate + 5'-Phosphoribosyl-N-formylglycinamide (R04325, EC 2.1.2.2). Catalysed by phosphoribosylglycinamide formyltransferase 1: Zmob_0577.
* 10-Formyltetrahydrofolate <=> Tetrahydrofolate. 10-Formyltetrahydrofolate + 1-(5'-Phosphoribosyl)-5-amino-4-imidazolecarboxamide <=> Tetrahydrofolate + 1-(5'-Phosphoribosyl)-5-formamido-4-imidazolecarboxamide (R04560, EC 2.1.2.3). Catalysed by phosphoribosylaminoimidazolecarboxamide formyltransferase / IMP cyclohydrolase: Zmob_0776.
* Folate => Tetrahydrofolate. Tetrahydrofolate + 2 NAD+ <=> Folate + 2 NADH + 2 H+ (R00937, EC 1.5.1.3). Catalysed by dihydrofolate reductase: Zmob_0869.
* Folate => Tetrahydrofolate. Tetrahydrofolate + 2 NADP+ <=> Folate + 2 NADPH + 2 H+ (R00940, EC 1.5.1.3). Catalysed by dihydrofolate reductase: Zmob_0869.
* Folate <=> Dihydrofolate. Dihydrofolate + NAD+ <=> Folate + NADH + H+ (R02235, EC 1.5.1.3). Catalysed by dihydrofolate reductase: Zmob_0869.
* Folate <=> Dihydrofolate. Dihydrofolate + NADP+ <=> Folate + NADPH + H+ (R02236, EC 1.5.1.3). Catalysed by dihydrofolate reductase: Zmob_0869.

Name of this pathway: One carbon pool by folate - Zymomonas mobilis subsp. mobilis ATCC 10988
KEGG pathway zmm00670
Class: Metabolism > Metabolism of cofactors and vitamins

[Modules complete in this genome]
* C1-unit interconversion, prokaryotes (M00140)
